Benzoate degradation in Sideroxydans lithotrophicus (strain ES-1)
Subsystem of Path2Models BMID000000140387, a genome-scale metabolic model of Sideroxydans lithotrophicus (strain ES-1). It holds 5 reactions and 4 genes.
The model assigns no subsystems; reactions are grouped by the KEGG pathway of their KEGG reaction, so a group may be only a fragment of its pathway. Arrows are two-way because the pipeline did not curate directions.

1. Succinyl-CoA:acetyl-CoA C-acyltransferase, EC 2.3.1.-, 2.3.1.16, 2.3.1.174
   CoA + 3-oxoadipyl-CoA(5-) ⇌ acetyl-CoA(4-) + succinyl-CoA(5-)  (intracellular)
   Genes: Slit_1850

2. acetaldehyde:NAD+ oxidoreductase (CoA-acetylating), EC 1.2.1.10
   H(+) + NADH(2-) + acetyl-CoA(4-) ⇌ CoA + acetaldehyde + NAD(+)  (intracellular)

3. (S)-3-Hydroxybutanoyl-CoA:NADP+ oxidoreductase, EC 1.1.1.157, 1.1.1.35
   H(+) + acetoacetyl-CoA(4-) + NADPH ⇌ (S)-3-hydroxybutanoyl-CoA(4-) + NADP(+)  (intracellular)
   Genes: Slit_1856

4. (S)-3-Hydroxybutanoyl-CoA hydro-lyase, EC 4.2.1.-, 4.2.1.116, 4.2.1.17, 4.2.1.55
   H2O + crotonoyl-CoA(4-) ⇌ (S)-3-hydroxybutanoyl-CoA(4-)  (intracellular)
   Genes: MetaCyc_GH9F_1308_MONOMER

5. R03966, EC 5.3.2.-, 5.3.2.6
   (3E)-2-oxohex-3-enedioate ⇌ (3E)-2-oxohex-3-enedioate  (intracellular)
   Genes: Slit_2947